A KEGG organism pathway
Organism: Streptomyces hygroscopicus subsp. jinggangensis 5008 (Prokaryotes > Bacteria > Actinomycetota > Streptomyces)
Genes are placed on KEGG's reference pathway by orthology. The organism may not use every step.

Reaction sequence 1
Step 1: D-Glyceraldehyde 3-phosphate + Pyruvate <=> 1-Deoxy-D-xylulose 5-phosphate. Pyruvate + D-Glyceraldehyde 3-phosphate <=> 1-Deoxy-D-xylulose 5-phosphate + CO2 (R05636, EC 2.2.1.7). Catalysed by 1-deoxy-D-xylulose-5-phosphate synthase: SHJG_7085, SHJG_7658.
Step 2: 1-Deoxy-D-xylulose 5-phosphate => 2-C-Methyl-D-erythritol 4-phosphate. 2-C-Methyl-D-erythritol 4-phosphate + NADP+ <=> 1-Deoxy-D-xylulose 5-phosphate + NADPH + H+ (R05688, EC 1.1.1.267). Catalysed by 1-deoxy-D-xylulose-5-phosphate reductoisomerase: SHJG_6783.
Step 3: 2-C-Methyl-D-erythritol 4-phosphate => 4-(Cytidine 5'-diphospho)-2-C-methyl-D-erythritol. 2-C-Methyl-D-erythritol 4-phosphate + CTP <=> 4-(Cytidine 5'-diphospho)-2-C-methyl-D-erythritol + Diphosphate (R05633, EC 2.7.7.60). Catalysed by 2-C-methyl-D-erythritol 4-phosphate cytidylyltransferase: SHJG_4859.
Step 4: 4-(Cytidine 5'-diphospho)-2-C-methyl-D-erythritol => 2-Phospho-4-(cytidine 5'-diphospho)-2-C-methyl-D-erythritol. 4-(Cytidine 5'-diphospho)-2-C-methyl-D-erythritol + ATP <=> 2-Phospho-4-(cytidine 5'-diphospho)-2-C-methyl-D-erythritol + ADP (R05634, EC 2.7.1.148). Catalysed by 4-diphosphocytidyl-2-C-methyl-D-erythritol kinase: SHJG_4619.
Step 5: 2-Phospho-4-(cytidine 5'-diphospho)-2-C-methyl-D-erythritol => 2-C-Methyl-D-erythritol 2,4-cyclodiphosphate. 2-Phospho-4-(cytidine 5'-diphospho)-2-C-methyl-D-erythritol <=> 2-C-Methyl-D-erythritol 2,4-cyclodiphosphate + CMP (R05637, EC 4.6.1.12). Catalysed by 2-C-methyl-D-erythritol 2,4-cyclodiphosphate synthase: SHJG_4858.
Step 6: 2-C-Methyl-D-erythritol 2,4-cyclodiphosphate => 1-Hydroxy-2-methyl-2-butenyl 4-diphosphate. 2-C-Methyl-D-erythritol 2,4-cyclodiphosphate + 2 Reduced ferredoxin <=> 1-Hydroxy-2-methyl-2-butenyl 4-diphosphate + H2O + 2 Oxidized ferredoxin (R08689, EC 1.17.7.1). Catalysed by (E)-4-hydroxy-3-methylbut-2-enyl-diphosphate synthase: SHJG_6785, SHJG_7657. Alternatively: 1-Hydroxy-2-methyl-2-butenyl 4-diphosphate + H2O + Oxidized flavodoxin <=> 2-C-Methyl-D-erythritol 2,4-cyclodiphosphate + Reduced flavodoxin (R10859, EC 1.17.7.3). Catalysed by (E)-4-hydroxy-3-methylbut-2-enyl-diphosphate synthase: SHJG_6785, SHJG_7657.
Step 7: 1-Hydroxy-2-methyl-2-butenyl 4-diphosphate => Isopentenyl diphosphate. 1-Hydroxy-2-methyl-2-butenyl 4-diphosphate + 2 Reduced ferredoxin + 2 H+ <=> Isopentenyl diphosphate + 2 Oxidized ferredoxin + H2O (R05884, EC 1.17.7.4). Catalysed by 4-hydroxy-3-methylbut-2-en-1-yl diphosphate reductase: SHJG_6150.
Step 8: Isopentenyl diphosphate <=> Dimethylallyl diphosphate (R01123, EC 5.3.3.2). Catalysed by isopentenyl-diphosphate Delta-isomerase: SHJG_7640.

Reaction sequence 2
Step 1: Dimethylallyl diphosphate + Isopentenyl diphosphate => Geranyl diphosphate. Dimethylallyl diphosphate + Isopentenyl diphosphate <=> Diphosphate + Geranyl diphosphate (R01658, EC 2.5.1.1). Catalysed by geranylgeranyl diphosphate synthase, type I: SHJG_6363, SHJG_1677, SHJG_2145, SHJG_7653; geranylgeranyl diphosphate synthase, type II: SHJG_5353.
Step 2: Geranyl diphosphate + Isopentenyl diphosphate => trans,trans-Farnesyl diphosphate. Geranyl diphosphate + Isopentenyl diphosphate <=> Diphosphate + trans,trans-Farnesyl diphosphate (R02003, EC 2.5.1.10). Catalysed by geranylgeranyl diphosphate synthase, type I: SHJG_6363, SHJG_1677, SHJG_2145, SHJG_7653; geranylgeranyl diphosphate synthase, type II: SHJG_5353.
Step 3: trans,trans-Farnesyl diphosphate + Isopentenyl diphosphate => Geranylgeranyl diphosphate. trans,trans-Farnesyl diphosphate + Isopentenyl diphosphate <=> Diphosphate + Geranylgeranyl diphosphate (R02061, EC 2.5.1.29). Catalysed by geranylgeranyl diphosphate synthase, type I: SHJG_6363, SHJG_1677, SHJG_2145, SHJG_7653; geranylgeranyl diphosphate synthase, type II: SHJG_5353.

Further reactions
  Acetyl-CoA <=> Acetoacetyl-CoA. 2 Acetyl-CoA <=> CoA + Acetoacetyl-CoA (R00238, EC 2.3.1.9). Catalysed by acetyl-CoA C-acetyltransferase: SHJG_6479, SHJG_4552, SHJG_7625, SHJG_3829, SHJG_3498.
  trans-Anhydromevalonate 5-phosphate => Isopentenyl phosphate. trans-Anhydromevalonate 5-phosphate <=> Isopentenyl phosphate + CO2 (R12895, EC 4.1.1.126). Catalysed by flavin prenyltransferase: SHJG_5671, SHJG_1418.
  Geranyl diphosphate + Isopentenyl diphosphate => 2-cis,6-trans-Farnesyl diphosphate. Geranyl diphosphate + Isopentenyl diphosphate <=> 2-cis,6-trans-Farnesyl diphosphate + Diphosphate (R08528, EC 2.5.1.68). Catalysed by short-chain Z-isoprenyl diphosphate synthase: SHJG_6124.
  1-Hydroxy-2-methyl-2-butenyl 4-diphosphate => Dimethylallyl diphosphate. Dimethylallyl diphosphate + 2 Oxidized ferredoxin + H2O <=> 1-Hydroxy-2-methyl-2-butenyl 4-diphosphate + 2 Reduced ferredoxin + 2 H+ (R08210, EC 1.17.7.4). Catalysed by 4-hydroxy-3-methylbut-2-en-1-yl diphosphate reductase: SHJG_6150.
  trans,trans-Farnesyl diphosphate => di-trans,poly-cis-Undecaprenyl diphosphate. trans,trans-Farnesyl diphosphate + 8 Isopentenyl diphosphate <=> di-trans,poly-cis-Undecaprenyl diphosphate + 8 Diphosphate (R06447, EC 2.5.1.31). Catalysed by undecaprenyl diphosphate synthase: SHJG_8287, SHJG_3984.

This pathway is Terpenoid backbone biosynthesis - Streptomyces hygroscopicus subsp. jinggangensis 5008.
KEGG pathway shy00900
Class: Metabolism > Metabolism of terpenoids and polyketides

Terpenoids, also known as isoprenoids, are a large class of natural products consisting of isoprene (C5) units. There are two biosynthetic pathways, the mevalonate pathway and the non-mevalonate pathway or the MEP/DOXP pathway, for the terpenoid building blocks: isopentenyl diphosphate (IPP) and dimethylallyl diphosphate (DMAPP). The action of prenyltransferases then generates higher-order building blocks: geranyl diphosphate (GPP), farsenyl diphosphate (FPP), and geranylgeranyl diphosphate (GGPP), which are the precursors of monoterpenoids (C10), sesquiterpenoids (C15), and diterpenoids (C20), respectively. Condensation of these building blocks gives rise to the precursors of sterols (C30) and carotenoids (C40). The MEP/DOXP pathway is absent in higher animals and fungi, but in green plants the MEP/DOXP and mevalonate pathways co-exist in separate cellular compartments. The MEP/DOXP pathway, operating in the plastids, is responsible for the formation of essential oil monoterpenes and linalyl acetate, some sesquiterpenes, diterpenes, and carotenoids and phytol. The mevalonate pathway, operating in the cytosol, gives rise to triterpenes, sterols, and most sesquiterpenes.

Modules complete in this genome
  C10-C20 isoprenoid biosynthesis, bacteria (M00364)
  C10-C20 isoprenoid biosynthesis, archaea (M00365)
  C5 isoprenoid biosynthesis, non-mevalonate pathway (M00096)
